Beta-alanine metabolism in Saccharomyces cerevisiae S288C
Subsystem of The Consensus Genome-Scale Metabolic Model of Yeast (hongzhonglu/digital_cell_course), a genome-scale metabolic model of Saccharomyces cerevisiae S288C. It holds 4 reactions and 3 genes.

reaction | equation | compartment | EC | gene rule | PMID
r_0172: aldehyde dehydrogenase (3-aminopropanal, NAD) | 3-aminopropanal + H2O + NAD => beta-alanine + 2 H+ + NADH | cytoplasm | 1.2.1.3 | HFD1 or ALD3 or ALD2 | 12586697
r_4572: beta-alanine:2-oxoglutarate aminotransferase | 2-oxoglutarate + beta-alanine <=> L-glutamate + 3-oxopropanoate | cytoplasm | 2.6.1.19, 2.6.1.55 | - | -
r_4573: 3-Oxopropanoate:NAD+ oxidoreductase (decarboxylating, CoA-acetylating) | coenzyme A + NAD + 3-oxopropanoate => acetyl-CoA + carbon dioxide + NADH | cytoplasm | 1.2.1.-, 1.2.1.18, 1.2.1.27 | - | -
r_4574: 3-Oxopropanoate:NADP+ oxidoreductase (decarboxylating, CoA-acetylating) | coenzyme A + NADP(+) + 3-oxopropanoate => acetyl-CoA + carbon dioxide + NADPH | cytoplasm | 1.2.1.-, 1.2.1.18 | - | -

Genes: HFD1, ALD3, ALD2